GCF_017165195.1 (allons42/eBiota): Citric Acid Cycle
Organism: an organism or community that the file does not name
13 reactions and 21 genes.
The model file names no subsystems; reactions are grouped by the subsystem or pathway that their identifiers have in BiGG, VMH, KEGG or MetaCyc, so a group may be only a fragment of its pathway.

- CoA + S Succinyldihydrolipoamide -> Succinyl-CoA + Dihydrolipoamide in the cytosol. Oxoglutarate dehydrogenase (dihydrolipoamide S-succinyltransferase) (EC 2.3.1.61), encoded by WP_206381083.1.
- ATP + CoA + Succinate <-> ADP + Phosphate + Succinyl-CoA in the cytosol. Succinyl-CoA synthetase (ADP-forming) (EC 6.2.1.5), encoded by WP_006398391.1 or (WP_006398389.1 and WP_006398391.1).
- FADH2 + Fumarate -> FAD + Succinate in the cytosol. FRD (EC 1.3.5.1), encoded by WP_059843616.1.
- Fumarate + H2O <-> L-Malate in the cytosol. Fumarase (EC 4.2.1.2), encoded by WP_006400679.1 or WP_006402033.1.
- L-Malate + NAD+ <-> H+ + NADH + Oxaloacetate in the cytosol. Malate dehydrogenase (EC 1.1.1.37), encoded by WP_006404038.1.
- Acetyl-CoA + H2O + Oxaloacetate -> Citrate + CoA + H+ in the cytosol. Citrate synthase (EC 2.3.3.3), encoded by WP_006399550.1 or WP_155823112.1.
- Citrate <-> Isocitrate in the cytosol. Aconitase (EC 4.2.1.3), encoded by WP_006397781.1 or WP_006399539.1.
- Cis-Aconitate + H2O <-> Isocitrate in the cytosol. Aconitase (half-reaction B, Isocitrate hydro-lyase) (EC 4.2.1.3), encoded by WP_006397781.1 or WP_006399539.1.
- Isocitrate + NADP+ <-> 2-Oxoglutarate + CO2 + NADPH in the cytosol. Isocitrate dehydrogenase (NADP) (EC 1.1.1.42), encoded by WP_006398522.1 or WP_012212851.1.
- 2-Oxoglutarate + CoA + NAD+ -> CO2 + NADH + Succinyl-CoA in the cytosol. 2-Oxogluterate dehydrogenase (EC 2.3.1.61), encoded by (WP_006401964.1 and WP_006414736.1) or (WP_006401964.1 and WP_006414736.1 and WP_206381083.1) or (WP_006414736.1 and WP_012213466.1 and WP_206381083.1).
- Citrate <-> Cis-Aconitate + H2O in the cytosol. Aconitase (half-reaction A, Citrate hydro-lyase) (EC 4.2.1.3), encoded by WP_006397781.1 or WP_006399539.1.
- Citrate -> Acetate + Oxaloacetate in the cytosol. Citrate lyase (EC 4.1.3.6), encoded by WP_054315129.1 or WP_088927695.1.
- FADH2 + Fumarate -> FAD + Succinate in the cytosol. Succinate dehydrogenase (EC 1.3.5.1), encoded by WP_006399545.1 and WP_006399547.1 and WP_006399548.1.

Genes: WP_006397781.1, WP_006399539.1, WP_206381083.1, WP_006401964.1, WP_006414736.1, WP_012213466.1, WP_054315129.1, WP_088927695.1, WP_006399550.1, WP_155823112.1, WP_059843616.1, WP_006400679.1, WP_006402033.1, WP_006398522.1, WP_012212851.1, WP_006404038.1, WP_006399545.1, WP_006399547.1, WP_006399548.1, WP_006398391.1, WP_006398389.1